Organism: Saccharomyces cerevisiae S288C
Source: YMDB

Proteins
Probable 1-acyl-sn-glycerol-3-phosphate acyltransferase (SLC1, YDL052C, P33333); Glycerol-3-phosphate O-acyltransferase 1 (GPT1, YBL011W, P32784); Glycerol-3-phosphate O-acyltransferase 2 (GPT2, YKR067W, P36148); Lysophospholipid acyltransferase (ALE1, YOR175C, Q08548); CDP-diacylglycerol--glycerol-3-phosphate 3-phosphatidyltransferase (PGS1, YCL004W, P25578); Phosphatidate cytidylyltransferase (CDS1, YBR029C, P38221); Cardiolipin synthase (CRD1, YDL142C, Q07560); Lipase 5 (TGL5, YOR081C, Q12043); Lipase 4 (TGL4, YKR089C, P36165); Phosphatidylglycerophosphatase GEP4, mitochondrial (GEP4, YHR100C, P38812); Taz1p (N1NWI7); Cld1p (N1P9W4); Mitochondrial distribution and morphology protein 35 (MDM35, YKL053C-A, O60200); Mitochondrial distribution and morphology protein 10 (MDM10, YAL010C, P18409); Maintenance of mitochondrial morphology protein 1 (MMM1, YLL006W, P41800); Mitochondrial distribution and morphology protein 34 (MDM34, YGL219C, P53083); Phosphatidate cytidylyltransferase, mitochondrial (TAM41, YGR046W, P53230); Protein UPS1, mitochondrial (UPS1, YLR193C, Q05776); Lysophosphatidic acid:oleoyl-CoA acyltransferase 1 (LOA1, YPR139C, Q06508); Mitochondrial distribution and morphology protein 12 (MDM12, YOL009C, Q92328)

Metabolites
Coenzyme A; Glycerol 3-phosphate; Pyrophosphate; LPA(16:0/0:0); Cytidine triphosphate; Palmityl-CoA; Dihydroxyacetone phosphate; Cytidine monophosphate; NADPH; NADP; hexadec-2-enoyl-CoA; palmitoyl-CoA; hydron; water; phosphate; PA(16:0/16:1(9Z)); CL(15:1(11Z)/15:1(9Z)/18:1(9Z)/22:1(11Z)); 1-MLCL(0:0/16:0/16:0/16:0); 2-MLCL(16:0/16:0/16:0/0:0); CDP-DG(15:1(11Z)/15:1(9Z)); CDP-DG(16:0/16:0); PA(15:1(11Z)/15:1(9Z)); PGP(15:1(11Z)/15:1(9Z)); PG(15:1(11Z)/15:1(9Z)); Glycerone phosphate

Reactions of these enzymes among the pathway's metabolites
1. PA(15:1(11Z)/15:1(9Z)) + Hydrogen Ion + Cytidine triphosphate => Pyrophosphate + CDP-DG(15:1(11Z)/15:1(9Z)); enzyme: Phosphatidate cytidylyltransferase (CDS1), Phosphatidate cytidylyltransferase, mitochondrial (TAM41)
2. CDP-DG(15:1(11Z)/15:1(9Z)) + Glycerol 3-phosphate => PGP(15:1(11Z)/15:1(9Z)) + Hydrogen Ion + Cytidine monophosphate; enzyme: CDP-diacylglycerol--glycerol-3-phosphate 3-phosphatidyltransferase (PGS1)
3. PGP(15:1(11Z)/15:1(9Z)) + Water => Phosphate + PG(15:1(11Z)/15:1(9Z)); enzyme: Phosphatidylglycerophosphatase GEP4, mitochondrial (GEP4)
4. PG(15:1(11Z)/15:1(9Z)) + CDP-DG(16:0/16:0) => Cytidine monophosphate + Hydrogen Ion + CL(15:1(11Z)/15:1(9Z)/18:1(9Z)/22:1(11Z)); enzyme: Cardiolipin synthase (CRD1)
5. CL(15:1(11Z)/15:1(9Z)/18:1(9Z)/22:1(11Z)) => 1-MLCL(0:0/16:0/16:0/16:0); enzyme: Cld1p (N1P9W4)
6. 2-MLCL(16:0/16:0/16:0/0:0) => CL(15:1(11Z)/15:1(9Z)/18:1(9Z)/22:1(11Z)); enzyme: Taz1p (N1NWI7)

Pathway: Cardiolipin Biosynthesis CL(15:1(11Z)/15:1(9Z)/18:1(9Z)/22:1(11Z)) (PW012003)